One subsystem of enterocyte_VMH_v3 (Anna-cell/mimeco), a genome-scale metabolic model of Homo sapiens: 3 reactions and 3 genes.
The model file names no subsystems; reactions are grouped by the subsystem or pathway that their identifiers have in BiGG, VMH, KEGG or MetaCyc, so a group may be only a fragment of its pathway.

1. D-Alanine transport to perixosome
   D-alanine [cytosol] => D-alanine [peroxisome]

2. D-Alanine Oxidase (x), EC 1.4.3.19, 1.4.3.3
   O2 + H2O + D-alanine => Hydrogen peroxide + pyruvate + Ammonium  (peroxisome)
   Genes: DAO

3. pyruvate peroxisomal transport via proton symport
   H+ [cytosol] + pyruvate [cytosol] <=> pyruvate [peroxisome] + H+ [peroxisome]
   Genes: SLC16A1 or SLC16A7

Genes: DAO, SLC16A1, SLC16A7

Subsystem: D-Alanine metabolism